# Biosynthesis of vancomycin group antibiotics - Pandoraea sp. XY-2
KEGG pathway pand01055
Organism: Pandoraea sp. XY-2 (Prokaryotes > Bacteria > Betaproteobacteria > Pandoraea)
Genes are placed on KEGG's reference pathway by orthology. The organism may not use every step.
Class: Metabolism > Metabolism of terpenoids and polyketides

Reactions:
  dTDP-glucose => dTDP-4-oxo-6-deoxy-D-glucose. dTDP-glucose <=> dTDP-4-oxo-6-deoxy-D-glucose + H2O (R06513, EC 4.2.1.46). Catalysed by dTDP-glucose 4,6-dehydratase: rfbB (DRB87_17425).
  Malonyl-CoA => 3,5-Dihydroxyphenylacetyl-CoA. 4 Malonyl-CoA <=> 3,5-Dihydroxyphenylacetyl-CoA + 3 CoA + 4 CO2 + H2O (R06625, EC 2.3.1.246). Catalysed by 3,5-dihydroxyphenylacetyl-CoA synthase: DRB87_09790.
